Isoquinoline alkaloid biosynthesis in Pantoea ananatis (strain AJ13355)
Subsystem of Path2Models BMID000000142210, a genome-scale metabolic model of Pantoea ananatis (strain AJ13355). It holds 2 reactions and 2 genes.
The model assigns no subsystems; reactions are grouped by the KEGG pathway of their KEGG reaction, so a group may be only a fragment of its pathway. Arrows are two-way because the pipeline did not curate directions.

1. L-tyrosine:2-oxoglutarate aminotransferase (MNXR32524_i), EC 2.6.1.1, 2.6.1.5, 2.6.1.57, 2.6.1.9
   2-oxoglutarate + L-tyrosine zwitterion <-> 3-(4-hydroxyphenyl)pyruvate + L-glutamate  (intracellular)
   Genes: PAJ_1766 or PAJ_3427

2. L-Tyrosine:oxygen oxidoreductase (deaminating) (MNXR14134_i), EC 1.4.3.2
   H(+) + H2O + dioxygen + L-tyrosine zwitterion <-> H(+) + NH4(+) + 3-(4-hydroxyphenyl)pyruvate + hydrogen peroxide  (intracellular)
   Genes: PAJ_1766 or PAJ_3427

Genes: PAJ_1766, PAJ_3427